Amino acids and related molecules in an organism or community that the file does not name
Subsystem of GCF_020709535.1 (pascalaldo/bigg_models_data), a genome-scale metabolic model of an organism or community that the file does not name. It holds 6 reactions and 6 genes.
The model file names no subsystems; reactions are grouped by the subsystem or pathway that their identifiers have in BiGG, VMH, KEGG or MetaCyc, so a group may be only a fragment of its pathway.

reaction | equation | compartment | EC | gene rule | PMID
DAAOP: D alanyl aminopeptidase | D-Alanyl-D-alanine + H2O => 2 D-Alanine | extracellular space | 3.4.13.22 | CLOINNGCF_020709535_01095 | -
IG3PS_1: Imidazole glycerol 3 phosphate synthase | L-Glutamine + 5-[(5-phospho-1-deoxyribulos-1-ylamino)methylideneamino]-1-(5-phosphoribosyl)imidazole-4-carboxamide => 5-Amino-1-(5-Phospho-D-ribosyl)imidazole-4-carboxamide + D-erythro-1-(Imidazol-4-yl)glycerol 3-phosphate + L-Glutamate + H+ | cytosol | 2.4.2.-, 4.1.3.- | CLOINNGCF_020709535_01605 | -
IGPDH_1: Imidazoleglycerol phosphate dehydratase | D-erythro-1-(Imidazol-4-yl)glycerol 3-phosphate => H2O + 3-(Imidazol-4-yl)-2-oxopropyl phosphate | cytosol | 4.2.1.19 | CLOINNGCF_020709535_01590 | -
HSTPTr: Histidinol phosphate transaminase | L-Glutamate + 3-(Imidazol-4-yl)-2-oxopropyl phosphate <=> 2-Oxoglutarate + L-Histidinol phosphate | cytosol | 2.6.1.9 | CLOINNGCF_020709535_01595 | -
METSR_S1: L methionine S oxide reductase  trdrd | L Methionine S oxide + Reduced thioredoxin => H2O + L-Methionine + Oxidized thioredoxin | cytosol | 1.8.4.13, 1.8.4.14 | CLOINNGCF_020709535_07830 | -
OCBT_1: Ornithine carbamoyltransferase | Carbamoyl phosphate + L Ornithine <=> L-Citrulline + H+ + Phosphate | cytosol | 2.1.3.3 | CLOINNGCF_020709535_19810 | -

Genes: CLOINNGCF_020709535_01095, CLOINNGCF_020709535_01595, CLOINNGCF_020709535_01605, CLOINNGCF_020709535_01590, CLOINNGCF_020709535_07830, CLOINNGCF_020709535_19810